Carbon fixation in photosynthetic organisms in Streptococcus sp. HSISM1
Subsystem of 1316408.3 (emmamglass/Bacterial_Pathogens_GENRE_Database), a genome-scale metabolic model of Streptococcus sp. HSISM1. It holds 3 reactions and 3 genes.
The model file names no subsystems; reactions are grouped by the subsystem or pathway that their identifiers have in BiGG, VMH, KEGG or MetaCyc, so a group may be only a fragment of its pathway.
Identifiers like apv:Apar_0129 are KEGG genes, often of other species, which seem to stand in for this genome's matching genes.

1. Transketolase, Putative, EC 2.2.1.1
   D-fructose-6-phosphate + Glyceraldehyde3-phosphate <=> D-Xylulose5-phosphate + D-Erythrose4-phosphate  (cytosol)
   Genes: apv:Apar_0129

2. Sedoheptulose 1,7-Bisphosphate D-Glyceraldehyde-3-Phosphate-Lyase, EC 4.1.2.-, 4.1.2.13
   D-Erythrose4-phosphate + Glycerone-phosphate <=> Sedoheptulose 1,7-bisphosphate  (cytosol)
   Genes: scp:HMPREF0833_11893

3. D-fructose-6-phosphate D-erythrose-4-phosphate-lyase (adding phosphate, acetyl-phosphate-forming), EC 4.1.2.22
   6-O-phosphonato-beta-D-fructofuranose + Phosphate => H2O + Acetylphosphate + D-Erythrose4-phosphate  (cytosol)
   Genes: scp:HMPREF0833_11145